One subsystem of 515621.3 (emmamglass/PATHGENN), a genome-scale metabolic model of Clostridium botulinum Ba4 str. 657: 24 reactions and 34 genes.
The model file names no subsystems; reactions are grouped by the subsystem or pathway that their identifiers have in BiGG, VMH, KEGG or MetaCyc, so a group may be only a fragment of its pathway.
Identifiers like hol:HORIV_61640 are KEGG genes, often of other species, which seem to stand in for this genome's matching genes.

reaction | equation | compartment | EC | gene rule | PMID
L-Serine Ammonia-Lyase | L-Serine => NH3 + Pyruvate | cytosol | 4.2.1.13, 4.3.1.17, 4.3.1.19 | hol:HORIV_61640 or cbi:CLJ_B1256 or cbi:CLJ_B1255 or cbi:CLJ_B3814 | -
Serine--Pyruvate Aminotransferase | Pyruvate + L-Serine <=> L-Alanine + Hydroxypyruvate | cytosol | 2.6.1.51 | cex:CSE_12940 or pcl:Pcal_1612 | -
D-Glycerate Dehydrogenase | NAD + Glycerate <=> Hydroxypyruvate + NADH + H+ | cytosol | 1.1.1.26, 1.1.1.29, 1.1.1.81 | afla:FHG64_18250 | -
Serine--Glyoxylate Aminotransferase | Glyoxalate + L-Serine <=> Glycine + Hydroxypyruvate | cytosol | 2.6.1.45 | cex:CSE_12940 or pcl:Pcal_1612 | -
Glycine-Cleavage Complex (Lipoylprotein), Mitochondrial | Lipoylprotein + Glycine + H+ <=> CO2 + S-Aminomethyldihydrolipoylprotein | cytosol | 1.4.4.2 | cbi:CLJ_B0770 or cbi:CLJ_B0771 | -
S-Aminomethyldihydrolipoylprotein:(6S)-Tetrahydrofolate Aminomethyltransferase (Ammonia-Forming) | Tetrahydrofolate + S-Aminomethyldihydrolipoylprotein <=> 5-10-Methylenetetrahydrofolate + Dihydrolipolprotein + NH3 | cytosol | 2.1.2.10 | cbi:CLJ_B0768 | -
5,10-Methylenetetrahydrofolate:glycine hydroxymethyltransferase | L-Serine + Tetrahydrofolate <=> H2O + Glycine + 5-10-Methylenetetrahydrofolate | cytosol | 2.1.2.1 | aji:C0Z10_10315 or cbl:CLK_1980 | -
Glycine Transaminase | L-Glutamate + Glyoxalate <=> 2-Oxoglutarate + Glycine | cytosol | 2.6.1.4, 2.6.1.44 | cex:CSE_12940 or pcl:Pcal_1612 | -
Rxn0-5234.M.Chlamyexp.L-Allo-Threonine | L-Allothreonine <=> Glycine + Acetaldehyde | cytosol | 4.1.2.48, 4.1.2.49, 4.1.2.5 | cbi:CLJ_B2444 | -
Threonine Aldolase | L-Threonine <=> Glycine + Acetaldehyde | cytosol | 4.1.2.5 | cbi:CLJ_B2444 | -
dihydrolipoylprotein:NAD+ oxidoreductase | NAD + Dihydrolipolprotein <=> NADH + H+ + Lipoylprotein | cytosol | 1.8.1.4 | cbi:CLJ_B0772 or cbi:CLJ_B1743 | -
Creatine amidinohydrolase | Creatine + H2O => Urea + Sarcosine | cytosol | 3.5.3.3 | apm:HIMB5_00002710 or mamo:A6B35_32655 | -
SARCOX-RXN | H2O + O2 + Sarcosine => Formaldehyde + H2O2 + Glycine | cytosol | 1.5.3.1 | ctc:CTC_02435 | -
Homoserine Dehydrogenase | L-Homoserine + NAD <=> NADH + H+ + L-Aspartate4-semialdehyde | cytosol | 1.1.1.3 | cbi:CLJ_B2061 or cbi:CLJ_B1750 | -
Aspartate-Semialdehyde Dehydrogenase | 4-Phospho-L-aspartate + NADPH + H+ <=> L-Aspartate4-semialdehyde + NADP + Phosphate | cytosol | 1.2.1.11 | cbo:CBO3151 or kci:CKCE_0405 | -
Homoserine Dehydrogenase | NADP + L-Homoserine <=> NADPH + H+ + L-Aspartate4-semialdehyde | cytosol | 1.1.1.3 | cbi:CLJ_B2061 or cbi:CLJ_B1750 | -
Aminoacetone:Oxygen Oxidoreductase(Deaminating) | Aminoacetone + H2O + O2 => NH3 + H2O2 + 2-Oxopropanal | cytosol | 1.4.3.21, 1.4.3.4 | cbi:CLJ_B1237 | -
Cdp-Diacylglycerol:L-Serine 3-Phosphatidyltransferase | L-Serine + CDP-diacylglycerol <=> CMP + H+ + ps_BS | cytosol | 2.7.8.8 | cbl:CLK_3377 | -
ATP:L-homoserine O-phosphotransferase | ATP + L-Homoserine => O-Phospho-L-homoserine + ADP + H+ | cytosol | 2.7.1.39 | cbi:CLJ_B1748 or hsw:Hsw_PA0101 | -
O-Phospho-L-homoserine phospho-lyase (adding water) | H2O + O-Phospho-L-homoserine => Phosphate + L-Threonine | cytosol | 4.2.3.1, 4.2.99.2 | cbi:CLJ_B1747 | -
L-serine dehydratase | L-Threonine => 2-Oxobutyrate + NH3 | cytosol | 4.3.1.19 | hol:HORIV_61640 or cbi:CLJ_B3814 | -
Aspartate Kinase | ATP + L-Aspartate <=> ADP + 4-Phospho-L-aspartate | cytosol | 2.7.2.4 | cbi:CLJ_B3619 or cbi:CLJ_B1749 or cby:CLM_2702 | -
R09800 | Ectoine + H2O <=> (2S)-2-acetamido-4-aminobutanoate | cytosol | 3.5.4.44 | bco:Bcell_3360 or bfd:NCTC4823_03387 | -
Phosphoglycerate Dehydrogenase | NAD + 3-Phosphoglycerate <=> 3-Phosphonooxypyruvate + NADH + H+ | cytosol | 1.1.1.95 | cbi:CLJ_B1174 or gfe:Gferi_16975 | -

Genes: cbi:CLJ_B0768, hol:HORIV_61640, cbi:CLJ_B3814, cbi:CLJ_B1256, cbi:CLJ_B1255, cbi:CLJ_B0770, cbi:CLJ_B0771, cbo:CBO3151, kci:CKCE_0405, aji:C0Z10_10315, cbl:CLK_1980, afla:FHG64_18250, apm:HIMB5_00002710, mamo:A6B35_32655, cbi:CLJ_B2061, cbi:CLJ_B1750, cex:CSE_12940, pcl:Pcal_1612, cbi:CLJ_B1237, cbl:CLK_3377, cbi:CLJ_B2444, cbi:CLJ_B1748, hsw:Hsw_PA0101, cbi:CLJ_B3619, cbi:CLJ_B1749, cby:CLM_2702, ctc:CTC_02435, bco:Bcell_3360, bfd:NCTC4823_03387, cbi:CLJ_B1174, gfe:Gferi_16975, cbi:CLJ_B0772, cbi:CLJ_B1743, cbi:CLJ_B1747

Subsystem: Glycine, serine and threonine metabolism